# Exopolysaccharide biosynthesis - Pseudomonas putida KT2440
KEGG pathway ppu00543
Organism: Pseudomonas putida KT2440 (Prokaryotes > Bacteria > other Gammaproteobacteria > Pseudomonas)
Derived from the reference map by orthology, which does not show that the pathway is active here.
Class: Metabolism > Glycan biosynthesis and metabolism

## Genes
alg8 (PP_1287): Glycosyltransferase alg8 [K19290; EC 2.4.1.33]
alg44 (PP_1286): Alginate biosynthesis protein Alg44 [K19291; EC 2.4.1.33]
algI (PP_1280): Probable alginate O-acetylase AlgI [K19294]
algJ (PP_1279): Probable alginate O-acetylase AlgJ [K19295]
algF (PP_1278): Alginate biosynthesis protein AlgF [K19296]
algX (PP_1282): Alginate biosynthesis protein AlgX [K19293]
PP_2124: putative Glycosyl transferase [K21001]
PP_0228: putative serine acetyltransferase [K00640; EC 2.3.1.30]
cysE (PP_0840): serine acetyltransferase [K00640; EC 2.3.1.30]
PP_1110: serine acetyltransferase [K00640; EC 2.3.1.30]
PP_3136: putative O-acetyltransferase [K00640; EC 2.3.1.30]
